mutant_icd (IdunBurgos/SteadierCom-Case-Studies): Valine, leucine, and isoleucine metabolism
Organism: an organism or community that the file does not name
16 reactions and 14 genes.
The model file names no subsystems; reactions are grouped by the subsystem or pathway that their identifiers have in BiGG, VMH, KEGG or MetaCyc, so a group may be only a fragment of its pathway.

- 3-Carboxy-2-hydroxy-4-methylpentanoate + NAD+ => 3-Carboxy-4-methyl-2-oxopentanoate + H+ + NADH in the cytosol. 3-isopropylmalate dehydrogenase (EC 1.1.1.85), encoded by leuB.
- 3-Carboxy-4-methyl-2-oxopentanoate + H+ => 4-Methyl-2-oxopentanoate + CO2 in the cytosol. 2-Oxo-4-methyl-3-carboxypentanoate decarboxylation (EC 1.1.1.85), spontaneous (no gene).
- 4-Methyl-2-oxopentanoate + L-Glutamate => 2-Oxoglutarate + L-Leucine in the cytosol. Leucine transaminase (irreversible) (EC 2.6.1.42, 2.6.1.6, 2.6.1.67), encoded by ilvE or tyrB.
- 2-Oxoglutarate + L-Isoleucine <=> (S)-3-Methyl-2-oxopentanoate + L-Glutamate in the cytosol. Isoleucine transaminase (EC 2.6.1.42), encoded by ilvE.
- 2-Oxoglutarate + L-Valine <=> 3-Methyl-2-oxobutanoate + L-Glutamate in the cytosol. Valine transaminase (EC 2.6.1.42, 2.6.1.6), encoded by ilvE.
- 3-Methyl-2-oxobutanoate + Acetyl-CoA + H2O => 3-Carboxy-3-hydroxy-4-methylpentanoate + CoA + H+ in the cytosol. 2-isopropylmalate synthase (EC 2.3.3.13), encoded by leuA.
- 2-Isopropylmaleate + H2O <=> 3-Carboxy-3-hydroxy-4-methylpentanoate in the cytosol. 2-isopropylmalate hydratase (EC 4.2.1.33), encoded by leuD and leuC.
- 3-Methyl-2-oxobutanoate + L-Alanine <=> Pyruvate + L-Valine in the cytosol. Valine-pyruvate aminotransferase (EC 2.6.1.66), encoded by avtA.
- 2-Oxobutanoate + H+ + Pyruvate => (S)-2-Aceto-2-hydroxybutanoate + CO2 in the cytosol. 2-aceto-2-hydroxybutanoate synthase (EC 2.2.1.6), encoded by (ilvN and ilvB) or (ilvI and ilvH).
- (S)-2-Aceto-2-hydroxybutanoate + H+ + NADPH <=> (R)-2,3-Dihydroxy-3-methylpentanoate + NADP+ in the cytosol. Ketol-acid reductoisomerase (2-Acetolactate) (EC 1.1.1.86), encoded by ilvC.
- (R)-2,3-Dihydroxy-3-methylpentanoate => (S)-3-Methyl-2-oxopentanoate + H2O in the cytosol. Dihydroxy-acid dehydratase (2,3-dihydroxy-3-methylpentanoate) (EC 4.2.1.9), encoded by ilvD.
- H+ + 2 Pyruvate => (S)-2-Acetolactate + CO2 in the cytosol. Acetolactate synthase (EC 2.2.1.6), encoded by (ilvI and ilvH) or (ilvN and ilvB).
- (R)-2,3-Dihydroxy-3-methylbutanoate + NADP+ <=> (S)-2-Acetolactate + H+ + NADPH in the cytosol. Ketol-acid reductoisomerase (2,3-dihydroxy-3-methylbutanoate) (EC 1.1.1.86, 1.1.1.383), encoded by ilvC.
- (R)-2,3-Dihydroxy-3-methylbutanoate => 3-Methyl-2-oxobutanoate + H2O in the cytosol. Dihydroxy-acid dehydratase (2,3-dihydroxy-3-methylbutanoate) (EC 4.2.1.9), encoded by ilvD.
- 3-Carboxy-2-hydroxy-4-methylpentanoate <=> 2-Isopropylmaleate + H2O in the cytosol. 3-isopropylmalate dehydratase (EC 4.2.1.33), encoded by leuD and leuC.
- L-Threonine => 2-Oxobutanoate + Ammonium in the cytosol. L-threonine deaminase (EC 4.3.1.19), encoded by ilvA.

Genes: ilvE, leuD, leuC, ilvN, ilvB, ilvI, ilvH, ilvD, tyrB, leuB, ilvC, leuA, ilvA, avtA